One subsystem of Alcanivorax-pacificus (paromita98/RECONSTRUCTION-OF-GENOME-SCALE-METABOLIC-MODEL), a genome-scale metabolic model of Isoalcanivorax pacificus: 11 reactions and 1 gene.

- Glycerol-3-phosphate + Ubiquinone-8 -> Glycerone-phosphate + Ubiquinol-8 in the cytosol. sn-glycerol 3-phosphate:ubiquinone-8 oxidoreductase (EC 1.1.5.3), no gene assigned.
- Glycerol-3-phosphate + Menaquinone 8 -> Glycerone-phosphate + Menaquinol 8 in the cytosol. glycerol-3-phosphate dehydrogenase (menaquinone-8) (EC 1.1.5.3), no gene assigned.
- Glycerol-3-phosphate + 2-Demethylmenaquinone 8 -> Glycerone-phosphate + 2-Demethylmenaquinol 8 in the cytosol. anaerobic glycerol-3-phosphate dehydrogenase (EC 1.1.5.3), no gene assigned.
- 2 Cytochrome c3+ [extracellular space] + Ubiquinol-8 [extracellular space] -> 2 H+ [cytosol] + 2 Cytochrome c2+ [extracellular space] + Ubiquinone-8 [extracellular space]. ubiquinol---cytochrome-c reductase (EC 7.1.1.8, 1.10.2.2), encoded by NZ_CP004387_1_1003166_1004425.
- 2 Cytochrome c3+ [cytosol] + Ubiquinol-8 [cytosol] -> 2 Cytochrome c2+ [cytosol] + 2 H+ [extracellular space] + Ubiquinone-8 [cytosol]. cytochrome-c reductase (ubiquinol8: 4 protons translocated) (EC 7.1.1.8, 1.10.2.2), encoded by NZ_CP004387_1_1003166_1004425.
- H+ [cytosol] + 2 Cytochrome c3+ [cytosol] + mql7 [cytosol] <-> 2 Cytochrome c2+ [cytosol] + 3 H+ [extracellular space] + Menaquinone 7 [cytosol]. cytochrome-c reductase (menaquinol 7: 3 protons) (EC 7.1.1.8, 1.10.2.2), encoded by NZ_CP004387_1_1003166_1004425.
- Glycerol-3-phosphate + Menaquinone 7 -> Glycerone-phosphate + mql7 in the cytosol. glycerol-3-phosphate dehydrogenase (menaquinone 7) (EC 1.1.5.3), no gene assigned.
- Glycerol-3-phosphate + methylmenaquinone 7 -> Glycerone-phosphate + methymenaquinol 7 in the cytosol. glycerol-3-phosphate dehydrogenase (methylmenaquinone 7) (EC 1.1.5.3), no gene assigned.
- Glycerol-3-phosphate + Chinone -> Glycerone-phosphate + Quinol in the cytosol. sn-glycerol 3-phosphate:quinone oxidoreductase (EC 1.1.5.3), no gene assigned.
- 2 Cytochrome c3+ + QH2 -> 2 H+ + 2 Cytochrome c2+ + Q in the cytosol. Ubiquinol:ferricytochrome-c oxidoreductase (EC 7.1.1.8, 1.10.2.2), encoded by NZ_CP004387_1_1003166_1004425.
- Glycerol-3-phosphate + Q -> Glycerone-phosphate + QH2 in the cytosol. sn-glycerol 3-phosphate:ubiquinone oxidoreductase (EC 1.1.5.3), no gene assigned.

Subsystem: nitrate reduction X (dissimilatory, periplasmic)